Cardiolipin Biosynthesis CL(16:0/18:1(9Z)/18:0/18:2(9Z,12Z)) (SMP0637080)

Organism: Rattus norvegicus
Category: Metabolite Pathway / Metabolic
Propagated by homology from SMP0206206

Description:
Cardiolipin (CL) is an important component of the inner mitochondrial membrane where it constitutes about 20% of the total lipid composition. It is essential for the optimal function of numerous enzymes that are involved in mitochondrial energy metabolism (Wikipedia). Cardiolipin biosynthesis occurs mainly in the mitochondria, but there also exists an alternative synthesis route for CDP-diacylglycerol that takes place in the endoplasmic reticulum. This second route may supplement this pathway. All membrane-localized enzymes are coloured dark green in the image. First, dihydroxyacetone phosphate (or glycerone phosphate) from glycolysis is used by the cytosolic enzyme glycerol-3-phosphate dehydrogenase [NAD(+)] to synthesize sn-glycerol 3-phosphate. Second, the mitochondrial outer membrane enzyme glycerol-3-phosphate acyltransferase esterifies an acyl-group to the sn-1 position of sn-glycerol 3-phosphate to form 1-acyl-sn-glycerol 3-phosphate (lysophosphatidic acid or LPA). Third, the enzyme 1-acyl-sn-glycerol-3-phosphate acyltransferase converts LPA into phosphatidic acid (PA or 1,2-diacyl-sn-glycerol 3-phosphate) by esterifying an acyl-group to the sn-2 position of the glycerol backbone. PA is then transferred to the inner mitochondrial membrane to continue cardiolipin synthesis. Fourth, magnesium-dependent phosphatidate cytidylyltransferase catalyzes the conversion of PA into CDP-diacylglycerol. Fifth, CDP-diacylglycerol--glycerol-3-phosphate 3-phosphatidyltransferase synthesizes phosphatidylglycerophosphate (PGP). Sixth, phosphatidylglycerophosphatase and protein-tyrosine phosphatase dephosphorylates PGP to form phosphatidylglycerol (PG). Last, cardiolipin synthase catalyzes the synthesis of cardiolipin by transferring a phosphatidyl group from a second CDP-diacylglycerol to PG. It requires a divalent metal cation cofactor.

References:
PMID 15057822, PMID 22673903, PMID 15489334, PMID 15632090